One subsystem of AGORA2 Escherichia coli XH001, a genome-scale metabolic model of Escherichia coli XH001, version 2.01: 10 reactions and 8 genes.

- Acetyl-CoA + Butanoyl-CoA ⇌ 3-Oxohexanoyl-CoA + CoA in the cytosol. acetyl-CoA C-acyltransferase (butanoyl-CoA) (r) (EC 2.3.1.16), encoded by (IAM_RS07770 or IAM_RS19375 or IAM_RS18790) or (IAM_RS17690 or IAM_RS19375 or IAM_RS07770 or IAM_RS18790). MetaNetX MNXR343.
- Acetyl-CoA + Hexanoyl-CoA (n-C6:0CoA) ⇌ 3-Oxooctanoyl-CoA + CoA in the cytosol. acetyl-CoA C-acyltransferase (hexanoyl-CoA) (r) (EC 2.3.1.16), encoded by IAM_RS18790 or IAM_RS07770 or IAM_RS19375. MetaNetX MNXR344.
- Acetyl-CoA + Octanoyl-CoA (n-C8:0CoA) ⇌ 3-Oxodecanoyl-CoA + CoA in the cytosol. acetyl-CoA C-acyltransferase (octanoyl-CoA) (r) (EC 2.3.1.16), encoded by IAM_RS18790 or IAM_RS07770 or IAM_RS19375. MetaNetX MNXR345.
- Acetyl-CoA + Decanoyl-CoA (n-C10:0CoA) ⇌ 3-Oxododecanoyl-CoA + CoA in the cytosol. acetyl-CoA C-acyltransferase (decanoyl-CoA) (r) (EC 2.3.1.16), encoded by IAM_RS07770 or IAM_RS19375 or IAM_RS18790. MetaNetX MNXR346.
- Acetyl-CoA + Dodecanoyl-CoA (n-C12:0CoA) ⇌ 3-Oxotetradecanoyl-CoA + CoA in the cytosol. acetyl-CoA C-acyltransferase (dodecanoyl-CoA) (r) (EC 2.3.1.16), encoded by IAM_RS19375 or IAM_RS07770 or IAM_RS18790. MetaNetX MNXR347.
- Acetyl-CoA + Tetradecanoyl-CoA (n-C14:0CoA) ⇌ 3-oxopalmitoyl-CoA(4-) + CoA in the cytosol. acetyl-CoA C-acyltransferase (tetradecanoyl-CoA) (r) (EC 2.3.1.16), encoded by IAM_RS19375 or IAM_RS07770 or IAM_RS18790. MetaNetX MNXR348.
- acyl carrier protein + Acetyl-CoA ⇌ Acetyl-ACP + CoA in the cytosol. Acetyl Coenzyme A Acp Transacylase (EC 2.3.1.38), encoded by IAM_RS10510 and IAM_RS10490. MetaNetX MNXR35617.
- gamma-butyrobetainyl-CoA + NAD+ ⇌ crotonobetainyl-CoA + H+ + NADH in the cytosol. Butyrobetainyl-CoA conversion to crotonobetainyl-CoA, no gene assigned.
- L-Carnitine + crotonobetainyl-CoA ⇌ L-Carnitinyl-CoA + crotonobetaine in the cytosol. crotonobetainyl-CoA: carnitine CoA transferase (EC 2.8.3.21), encoded by IAM_RS15875. MetaNetX MNXR94174.
- acyl carrier protein + Malonyl-CoA ⇌ CoA + Malonyl-[acyl-carrier protein] in the cytosol. Malonyl Coenzyme A-Acp Transacylase (EC 2.3.1.85), encoded by IAM_RS10495. MetaNetX MNXR35619.

Subsystem: Fatty acid oxidation